AGORA2 Helicobacter pylori CPY6271: Vitamin B12 metabolism
Organism: Helicobacter pylori CPY6271
10 reactions and 1 gene.
Reactions are grouped by the subsystem they have in other AGORA2 strains.

- ATP + Cobinamide + H+ <=> Adenosyl cobinamide + triphosphate(5-) in the cytoplasm. Cobinamide adenyltransferase (EC 2.5.1.17), no gene assigned.
- Adenosyl cobinamide + ATP => Adenosyl cobinamide phosphate + ADP + H+ in the cytoplasm. Adenosyl cobinamide kinase (EC 2.7.1.156), no gene assigned.
- Adenosyl cobinamide phosphate + GTP + H+ => Adenosine-GDP-cobinamide + Diphosphate in the cytoplasm. Adenosyl cobinamide phosphate guanyltransferase (EC 2.7.1.156), no gene assigned.
- Adenosine-GDP-cobinamide + N1-(alpha-D-ribosyl)-5,6-dimethylbenzimidazole => Adenosylcobalamin + GMP + H+ in the cytoplasm. Adenosylcobalamin 5-phosphate synthase (EC 3.1.3.73), no gene assigned.
- 2 S-Adenosyl-L-methionine + Coproporphyrinogen III => 2 CO2 + 2 5-Deoxyadenosine + 2 L-methionine + Protoporphyrinogen IX in the cytoplasm. Oxygen Independent coproporphyrinogen-III oxidase (EC 1.3.99.22), encoded by AYS67_RS00940.
- 3 Fumarate + Protoporphyrinogen IX => Protoporphyrin + 3 Succinate in the cytoplasm. protoporphyrinogen oxidase (anaerobic) (EC 1.3.3.4), no gene assigned.
- N1-(5-Phospho-alpha-D-ribosyl)-5,6-dimethylbenzimidazole + H2O => phosphate + N1-(alpha-D-ribosyl)-5,6-dimethylbenzimidazole in the cytoplasm. alpha-ribazole 5-phosphate phosphatase (EC 3.1.3.-), no gene assigned.
- 2 S-Adenosyl-L-methionine + Uroporphyrinogen III => 2 S-Adenosyl-L-homocysteine + dihydrosirohydrochlorin + H+ in the cytoplasm. uroporphyrinogen methyltransferase (EC 2.1.1.107), no gene assigned.
- dihydrosirohydrochlorin + NAD+ => H+ + NADH + sirohydrochlorin in the cytoplasm. sirohydrochlorin dehydrogenase (NAD) (EC 1.3.1.76, 2.1.1.107), no gene assigned.
- Fe2+ + sirohydrochlorin => 3 H+ + Siroheme in the cytoplasm. sirohydrochlorin ferrochelatase (EC 2.1.1.107, 1.3.1.76, 4.99.1.4), no gene assigned.